One subsystem of C_symbiosum (DriesClose/Validation-PaRMMoSaHN), a genome-scale metabolic model of an organism or community that the file does not name: 47 reactions.

1. Butanoate:CoA ligase (AMP-forming), EC 6.2.1.3
   ATP + CoA + Butyrate -> PPi + H+ + AMP + Butyryl-CoA  (cytosol)

2. FACOAL140(ISO), EC 6.2.1.3
   ATP + CoA + fa1 -> PPi + AMP + fa1coa  (cytosol)

3. FACOAL150(anteiso), EC 6.2.1.3
   ATP + CoA + fa4 -> PPi + AMP + fa4coa  (cytosol)

4. FACOAL150(ISO), EC 6.2.1.3
   ATP + CoA + fa3 -> PPi + AMP + fa3coa  (cytosol)

5. FACOAL160(ISO), EC 6.2.1.3
   ATP + CoA + fa6 -> PPi + AMP + fa6coa  (cytosol)

6. FACOAL170(anteiso), EC 6.2.1.3
   ATP + CoA + fa12 -> PPi + AMP + fa12coa  (cytosol)

7. FACOAL170(ISO), EC 6.2.1.3
   ATP + CoA + fa11 -> PPi + AMP + fa11coa  (cytosol)

8. fatty-acid-CoA ligase (decanoate transport via vectoral Co-A coupling), EC 6.2.1.3
   ATP [cytosol] + CoA [cytosol] + H+ [extracellular space] + Decanoate [extracellular space] -> PPi [cytosol] + 2 H+ [cytosol] + AMP [cytosol] + Decanoyl-CoA [cytosol]

9. decanoyl-CoA hydrolase, EC 3.1.2.2
   H2O + Decanoyl-CoA -> H+ + CoA + Decanoate  (cytosol)

10. fatty-acid--CoA ligase (decanoate), peroxisomal, EC 6.2.1.3
   ATP + CoA + Decanoate -> PPi + H+ + AMP + Decanoyl-CoA  (cytosol)

11. fatty-acid-CoA ligase (dodecanoate transport via vectoral Co-A coupling), EC 6.2.1.3
   ATP [cytosol] + CoA [cytosol] + H+ [extracellular space] + ddca [extracellular space] -> PPi [cytosol] + 2 H+ [cytosol] + AMP [cytosol] + Lauroyl-CoA [cytosol]

12. lauroyl-CoA hydrolase, EC 3.1.2.2
   H2O + Lauroyl-CoA -> H+ + CoA + ddca  (cytosol)

13. acyl-coenzyme A ligase, EC 6.2.1.3
   ATP + CoA + ddca -> PPi + H+ + AMP + Lauroyl-CoA  (cytosol)

14. fatty-acid-CoA ligase (tetradecanoate transport via vectoral Co-A coupling), EC 6.2.1.3
   ATP [cytosol] + CoA [cytosol] + H+ [extracellular space] + Myristic acid [extracellular space] -> PPi [cytosol] + 2 H+ [cytosol] + AMP [cytosol] + Myristoyl-CoA [cytosol]

15. myristoyl-CoA hydrolase, EC 3.1.2.2
   H2O + Myristoyl-CoA -> H+ + CoA + Myristic acid  (cytosol)

16. acyl-coenzyme A ligase, EC 6.2.1.3
   ATP + CoA + Myristic acid -> PPi + H+ + AMP + Myristoyl-CoA  (cytosol)

17. fatty-acid-CoA ligase (tetradecenoate transport via vectoral Co-A coupling), EC 6.2.1.3
   ATP [cytosol] + CoA [cytosol] + H+ [extracellular space] + tetradecenoate [extracellular space] -> PPi [cytosol] + H+ [cytosol] + AMP [cytosol] + Tetradecenoyl-CoA [cytosol]

18. fatty-acid-CoA ligase (hexadecanoate transport via vectoral Co-A coupling), EC 6.2.1.3
   ATP [cytosol] + CoA [cytosol] + H+ [extracellular space] + Palmitate [extracellular space] -> PPi [cytosol] + 2 H+ [cytosol] + AMP [cytosol] + Palmitoyl-CoA [cytosol]

19. Palmitoyl-CoA hydrolase, EC 3.1.2.2
   H2O + Palmitoyl-CoA -> H+ + CoA + Palmitate  (cytosol)

20. Palmitate:CoA ligase (AMP-forming), EC 6.2.1.3
   ATP + CoA + Palmitate -> PPi + H+ + AMP + Palmitoyl-CoA  (cytosol)

21. fatty-acid-CoA ligase (hexadecenoate transport via vectoral Co-A coupling), EC 6.2.1.3
   ATP [cytosol] + CoA [cytosol] + H+ [extracellular space] + hexadecenoate [extracellular space] -> PPi [cytosol] + H+ [cytosol] + AMP [cytosol] + Hexadecenoyl-CoA [cytosol]

22. fatty-acid-CoA ligase (octadecanoate transport via vectoral Co-A coupling), EC 6.2.1.3
   ATP [cytosol] + CoA [cytosol] + H+ [extracellular space] + ocdca [extracellular space] -> PPi [cytosol] + 2 H+ [cytosol] + AMP [cytosol] + strcoa [cytosol]

23. Stearoyl-CoA hydrolase, EC 3.1.2.2
   H2O + strcoa -> H+ + CoA + ocdca  (cytosol)

24. acyl-coenzyme A ligase, EC 6.2.1.3
   ATP + CoA + ocdca -> PPi + H+ + AMP + strcoa  (cytosol)

25. fatty-acid-CoA ligase (octadecenoate transport via vectoral Co-A coupling), EC 6.2.1.3
   ATP [cytosol] + CoA [cytosol] + H+ [extracellular space] + octadecenoate [extracellular space] -> PPi [cytosol] + H+ [cytosol] + AMP [cytosol] + Octadecenoyl-CoA [cytosol]

26. fatty-acid-CoA ligase (hexanoate transport via vectoral Co-A coupling), EC 6.2.1.3
   ATP [cytosol] + CoA [cytosol] + H+ [extracellular space] + Hexanoate [extracellular space] -> PPi [cytosol] + 2 H+ [cytosol] + AMP [cytosol] + Hexanoyl-CoA [cytosol]

27. fatty-acid-CoA ligase (octanoate transport via vectoral Co-A coupling), EC 6.2.1.3
   ATP [cytosol] + CoA [cytosol] + H+ [extracellular space] + octanoate [extracellular space] -> PPi [cytosol] + 2 H+ [cytosol] + AMP [cytosol] + Octanoyl-CoA [cytosol]

28. octanoyl-CoA ligase, EC 6.2.1.3
   ATP + CoA + octanoate -> PPi + H+ + AMP + Octanoyl-CoA  (cytosol)

29. fatty-acid--CoA ligase (octadecynoate), EC 6.2.1.3
   ATP + CoA + octadecynoate -> PPi + AMP + Octadecynoyl-CoA  (cytosol)

30. fatty-acid--CoA ligase (Iso-C16:1), EC 6.2.1.3
   ATP + CoA + Fatty acid (Iso-C16:1) <-> PPi + H+ + AMP + Iso-C16:1 CoA  (cytosol)

31. fatty-acid--CoA ligase (anteiso-C17:1), EC 6.2.1.3
   ATP + CoA + Fatty acid (Anteiso-C17:1) <-> PPi + H+ + AMP + Anteiso-C17:1 CoA  (cytosol)

32. fatty-acid--CoA ligase (Iso-C17:1), EC 6.2.1.3
   ATP + CoA + Fatty acid (Iso-C17:1) <-> PPi + H+ + AMP + Iso-C17:1 CoA  (cytosol)

33. fatty-acid--CoA ligase (Iso-C14:0), EC 6.2.1.3
   ATP + CoA + fa1 -> PPi + AMP + Iso-C14:0 CoA  (cytosol)

34. fatty-acid--CoA ligase (anteiso-C15:0), EC 6.2.1.3
   ATP + CoA + fa4 -> PPi + AMP + Anteiso-C15:0 CoA  (cytosol)

35. fatty-acid--CoA ligase (Iso-C15:0), EC 6.2.1.3
   ATP + CoA + fa3 -> PPi + AMP + Iso-C15:0 CoA  (cytosol)

36. fatty-acid--CoA ligase (Iso-C16:0), EC 6.2.1.3
   ATP + CoA + fa6 -> PPi + AMP + Iso-C16:0 CoA  (cytosol)

37. fatty-acid--CoA ligase (Iso-C17:0), EC 6.2.1.3
   ATP + CoA + fa11 -> PPi + AMP + Iso-C17:0 CoA  (cytosol)

38. Icosanoyl-CoA hydrolase, EC 3.1.2.2
   H2O + Icosanoyl-CoA -> 2 H+ + CoA + Arachidic acid  (cytosol)

39. Oleoyl-CoA hydrolase, EC 3.1.2.2
   H2O + Oleoyl-CoA -> H+ + CoA + Oleate  (cytosol)

40. acyl coa transferase (c18:1(c9)), EC 6.2.1.3
   ATP + CoA + Oleate -> PPi + H+ + AMP + cis-octadec-9-enoyl-coa  (cytosol)

41. Linoleoyl-CoA hydrolase, EC 3.1.2.2
   H2O + Linoleoyl-CoA -> 2 H+ + CoA + Linoleate  (cytosol)

42. rxn11713, EC 3.1.2.2
   H2O + alpha-Linolenoyl-CoA -> 2 H+ + CoA + Linolenate  (cytosol)

43. rxn11714, EC 3.1.2.2
   H2O + (5Z,8Z,11Z,14Z,17Z)-Icosapentaenoyl-CoA -> 2 H+ + CoA + Eicosapentaenoic acid  (cytosol)

44. rxn11715, EC 3.1.2.2
   H2O + (4Z,7Z,10Z,13Z,16Z,19Z)-Docosahexaenoyl-CoA -> 2 H+ + CoA + Docosahexaenoic acid  (cytosol)

45. rxn11716, EC 3.1.2.2
   H2O + gamma-Linolenoyl-CoA -> 2 H+ + CoA + Gamolenic acid  (cytosol)

46. rxn11717, EC 3.1.2.2
   H2O + 8,11,14-Icosatrienoyl-CoA -> 2 H+ + CoA + 8,11,14-Icosatrienoate  (cytosol)

47. rxn11718, EC 3.1.2.2
   H2O + Arachidonyl-CoA -> 2 H+ + CoA + Arachidonate  (cytosol)

Subsystem: cutin biosynthesis